One subsystem of AGORA2 Streptococcus pneumoniae GA47628, a genome-scale metabolic model of Streptococcus pneumoniae GA47628, version 2.01: 9 reactions and 12 genes.

- Adenylyl-[ThiS protein] + S-sulfanylcysteine-[IscS protein] + Nicotinamide adenine dinucleotide phosphate - reduced ⇌ AMP + HS-[IscS protein] + Nicotinamide adenine dinucleotide phosphate + Thiocarboxy-[ThiS protein] in the cytosol. tRNA uracil 4-sulfurtransferase, encoded by 760843.3.853_15.peg.
- ATP + L-cysteine + 1-deoxy-D-xylulose 5-phosphate + L-tyrosine → 4-Hydroxy-benzyl alcohol + 4-Methyl-5-(2-phosphoethyl)-thiazole + L-alanine + AMP + Carbon dioxide + Water + proton + Diphosphate in the cytosol. thiazole phosphate synthesis, encoded by unknown genes and CN60_RS08400 and unknown genes.
- 2-Methyl-4-amino-5-hydroxymethylpyrimidine diphosphate + 4-Methyl-5-(2-phosphoethyl)-thiazole + proton → Diphosphate + Thiamin monophosphate in the cytosol. thiamine-phosphate diphosphorylase (EC 2.5.1.3), encoded by CN60_RS06530 or CN60_RS06495.
- 2-Methyl-4-amino-5-hydroxymethylpyrimidine diphosphate + 4-Methyl-5-[2-(phosphonooxy)ethyl]-1,3-thiazole-2-carboxylate + 2 proton ⇌ Carbon dioxide + Diphosphate + Thiamin monophosphate in the cytosol. Thiamine-phosphate diphosphorylase, encoded by 760843.3.699_5.peg or 760843.3.706_5.peg.
- ATP + Thiamin → AMP + proton + Thiamine diphosphate in the cytosol. Thiamin Pyrophosphokinase (Ec 2.7.6.2), encoded by CN60_RS12335.
- Water + Thiamin → 4-Amino-5-hydroxymethyl-2-methylpyrimidine + 4-Methyl-5-(2-hydroxyethyl)-thiazole + proton in the cytosol. thiaminase (EC 3.5.99.2), encoded by CN60_RS06515.
- 4-Amino-5-hydroxymethyl-2-methylpyrimidine + ATP → 4-Amino-2-methyl-5-phosphomethylpyrimidine + ADP + proton in the cytosol. hydroxymethylpyrimidine kinase (ATP) (EC 2.7.1.49), encoded by CN60_RS06535.
- 4-Amino-2-methyl-5-phosphomethylpyrimidine + ATP → 2-Methyl-4-amino-5-hydroxymethylpyrimidine diphosphate + ADP in the cytosol. phosphomethylpyrimidine kinase (EC 2.7.4.7), encoded by 760843.3.707_18.peg.
- 4-Methyl-5-(2-hydroxyethyl)-thiazole + ATP → 4-Methyl-5-(2-phosphoethyl)-thiazole + ADP + proton in the cytosol. hydroxyethylthiazole kinase (EC 2.7.1.50), encoded by CN60_RS06525 or CN60_RS06490.

Genes: CN60_RS06525, CN60_RS06490, CN60_RS06535, 760843.3.707_18.peg, 760843.3.853_15.peg, CN60_RS08400, CN60_RS12335, CN60_RS06515, CN60_RS06530, CN60_RS06495, 760843.3.699_5.peg, 760843.3.706_5.peg

Subsystem: Thiamine metabolism